# Cardiolipin Biosynthesis CL(i-14:0/16:0/18:2(9Z,11Z)/a-21:0) (SMP0235704, PW237449)

Organism: Homo sapiens
Category: Metabolite Pathway / Metabolic

## Reactions among these elements
1. Dihydroxyacetone phosphate + NADH => Glycerol 3-phosphate + NAD; catalyst: Glycerol-3-phosphate dehydrogenase [NAD(+)], cytoplasmic (GPD1)
2. Isotetradecanoyl-CoA + Glycerol 3-phosphate => Coenzyme A + LysoPA(i-14:0/0:0); catalyst: Glycerol-3-phosphate acyltransferase (GPAM)

## Proteins
Glycerol-3-phosphate dehydrogenase [NAD(+)], cytoplasmic (GPD1, P21695); 1-Acyl-sn-glycerol-3-phosphate acyltransferase epsilon (AGPAT5, Q9NUQ2); Phosphatidate cytidylyltransferase 2 (CDS2, O95674); CDP-diacylglycerol--glycerol-3-phosphate 3-phosphatidyltransferase, mitochondrial (PGS1, Q32NB8); Phosphatidylglycerophosphatase and protein-tyrosine phosphatase 1 (PTPMT1, Q8WUK0); Cardiolipin synthase (CRLS1, Q9UJA2); Glycerol-3-phosphate acyltransferase

## Genes in the diagram
GPAM

## Metabolites
CDP-DG(18:2(9Z,11Z)/a-21:0); Coenzyme A; Cytidine monophosphate; Cytidine triphosphate; Dihydroxyacetone phosphate; Glycerol 3-phosphate; Hydrogen Ion; Isotetradecanoyl-CoA; LysoPA(i-14:0/0:0); NAD; NADH; PG(16:0/16:0); Phosphate; Pyrophosphate; Water

## Description
Cardiolipin (CL) is an important component of the inner mitochondrial membrane where it constitutes about 20% of the total lipid composition. It is essential for the optimal function of numerous enzymes that are involved in mitochondrial energy metabolism (Wikipedia). Cardiolipin biosynthesis occurs mainly in the mitochondria, but there also exists an alternative synthesis route for CDP-diacylglycerol that takes place in the endoplasmic reticulum. This second route may supplement this pathway. All membrane-localized enzymes are coloured dark green in the image. First, dihydroxyacetone phosphate (or glycerone phosphate) from glycolysis is used by the cytosolic enzyme glycerol-3-phosphate dehydrogenase [NAD(+)] to synthesize sn-glycerol 3-phosphate. Second, the mitochondrial outer membrane enzyme glycerol-3-phosphate acyltransferase esterifies an acyl-group to the sn-1 position of sn-glycerol 3-phosphate to form 1-acyl-sn-glycerol 3-phosphate (lysophosphatidic acid or LPA). Third, the enzyme 1-acyl-sn-glycerol-3-phosphate acyltransferase converts LPA into phosphatidic acid (PA or 1,2-diacyl-sn-glycerol 3-phosphate) by esterifying an acyl-group to the sn-2 position of the glycerol backbone. PA is then transferred to the inner mitochondrial membrane to continue cardiolipin synthesis. Fourth, magnesium-dependent phosphatidate cytidylyltransferase catalyzes the conversion of PA into CDP-diacylglycerol. Fifth, CDP-diacylglycerol--glycerol-3-phosphate 3-phosphatidyltransferase synthesizes phosphatidylglycerophosphate (PGP). Sixth, phosphatidylglycerophosphatase and protein-tyrosine phosphatase dephosphorylates PGP to form phosphatidylglycerol (PG). Last, cardiolipin synthase catalyzes the synthesis of cardiolipin by transferring a phosphatidyl group from a second CDP-diacylglycerol to PG. It requires a divalent metal cation cofactor.

## References
PMID 16678169, PMID 21173190, PMID 22409430, PMID 16460752, PMID 24549054, PMID 7772607, PMID 14702039, PMID 17974005